AGORA2 Enterococcus faecalis TX0109: Lysine metabolism
Organism: Enterococcus faecalis TX0109
11 reactions and 15 genes.

- N2-Acetyl-L-aminoadipyl-delta-phosphate + NADPH => N2-Acetyl-L-aminoadipate semialdehyde + NADP+ + phosphate in the cytosol. Lysine biosynthesis AAA pathway 2/AcetylCoA to Lysine, encoded by HMPREF9505_RS12600 or WP_002397810.1.
- H2O + Lysopine + NADP+ <=> H+ + L-lysine + NADPH + Pyruvate in the cytosol. N2-(D-1-carboxylethyl)-L-lysine:NADP+ oxidoreductase (L-lysine-forming), encoded by WP_002398031.1 or WP_002397928.1 or HMPREF9505_RS04990 or HMPREF9505_RS08970.
- H+ + L-lysine => 1,5-Diaminopentane + CO2 in the cytosol. lysine decarboxylase (EC 4.1.1.18), no gene assigned.
- L-Aspartate 4-semialdehyde + Pyruvate <=> 4-hydroxy-tetrahydrodipicolinate + H2O + H+ in the cytosol. 4-hydroxy-tetrahydrodipicolinate synthase, encoded by 749502.3.1758.peg or 749502.3.2698.peg.
- 4-hydroxy-tetrahydrodipicolinate + H+ + NADH <=> H2O + NAD+ + 2,3,4,5-Tetrahydrodipicolinate in the cytosol. 4-hydroxy-tetrahydrodipicolinate reductase, encoded by 749502.3.2294.peg.
- L-glutamate + H2O + H+ + 2,3,4,5-Tetrahydrodipicolinate => LL-2,6-Diaminoheptanedioate + 2-Oxoglutarate in the cytosol. L,L-diaminopimelate aminotransferase (irreversible), encoded by 749502.3.1802.peg.
- LL-2,6-Diaminoheptanedioate <=> meso-2,6-Diaminoheptanedioate in the cytosol. diaminopimelate epimerase (EC 5.1.1.7), encoded by HMPREF9505_RS14120 or WP_002405278.1.
- 2-Oxoglutarate + N6-Acetyl-LL-2,6-diaminoheptanedioate <=> N Acetyl L 2 amino 6 oxopimelate + L-glutamate in the cytosol. Acetyl-L,L-diaminopimelate aminotransferase (EC 2.6.1.-), encoded by 749502.3.1801.peg.
- NAD+ + 2,3,4,5-Tetrahydrodipicolinate <=> 2,3-Dihydrodipicolinate + H+ + NADH in the cytosol. 2,3,4,5-Tetrahydrodipicolinate:NAD+ oxidoreductase, encoded by WP_002381057.1.
- 2,3-Dihydrodipicolinate + H+ + NADPH => NADP+ + 2,3,4,5-Tetrahydrodipicolinate in the cytosol. dihydrodipicolinate reductase (NADPH) (EC 1.3.1.26), encoded by WP_002381057.1.
- H2O + N6-Acetyl-LL-2,6-diaminoheptanedioate => LL-2,6-Diaminoheptanedioate + Acetate in the cytosol. N-acetyl-L,L-diaminopimelate deacetylase irreversible, encoded by 749502.3.2056_17.peg.

Genes: 749502.3.1802.peg, 749502.3.2294.peg, 749502.3.1758.peg, 749502.3.2698.peg, HMPREF9505_RS12600, WP_002397810.1, 749502.3.1801.peg, WP_002398031.1, WP_002397928.1, HMPREF9505_RS04990, HMPREF9505_RS08970, 749502.3.2056_17.peg, HMPREF9505_RS14120, WP_002405278.1, WP_002381057.1